Methane metabolism in Firmicutes bacterium CAG:170 (metagenomic species pangenome msp_0361)
Subsystem of Gut microbiome atlas model msp_0361, a genome-scale metabolic model of Firmicutes bacterium CAG:170 (metagenomic species pangenome msp_0361). It holds 8 reactions.
The model file names no subsystems; reactions are grouped by the subsystem or pathway that their identifiers have in BiGG, VMH, KEGG or MetaCyc, so a group may be only a fragment of its pathway.

1. ATP:D-fructose-6-phosphate 1-phosphotransferase (rxn00545), EC 2.7.1.11
   ATP + D-fructose-6-phosphate => ADP + D-fructose-1,6-bisphosphate  (cytosol)

2. D-Fructose-1,6-bisphosphate D-glyceraldehyde-3-phosphate-lyase (rxn00786), EC 4.1.2.13
   D-fructose-1,6-bisphosphate <=> Glycerone-phosphate + Glyceraldehyde3-phosphate  (cytosol)

3. (R)-2-phospho-3-sulfolactate phosphohydrolase (rxn04036), EC 3.1.3.71
   H2O + (2R)-Phosphosulfolactate => Phosphate + H+ + (2R)-3-Sulfolactate  (cytosol)

4. S-(hydroxymethyl)glutathione dehydrogenase (rxn04792), EC 1.1.1.284
   NAD + S-(Hydroxymethyl)glutathione => NADH + H+ + S-Formylglutathione  (cytosol)

5. Hydrogen:(acceptor) oxidoreductase (rxn06299), EC 1.12.98.1
   Coenzyme F420 + H2 => Reduced coenzyme F420  (cytosol)

6. carbon-monoxide,water:ferredoxin oxidoreductase (rxn07189), EC 1.2.7.4
   H2O + CO + Oxidizedferredoxin <=> CO2 + 3 H+ + Reducedferredoxin  (cytosol)

7. rxn07849, EC 1.2.99.5
   H2O + Formylmethanofuran <=> Formate + Methanofuran  (cytosol)

8. Formate:NADP+ oxidoreductase (rxn00103), EC 1.2.1.43
   NADP + Formate => NADPH + CO2  (cytosol)